sedoheptulose bisphosphate bypass in an organism or community that the file does not name
Subsystem of PJ (cumbof/muODE), a genome-scale metabolic model of an organism or community that the file does not name. It holds 5 reactions and 4 genes.

1. D-fructose-1,6-bisphosphate D-glyceraldehyde-3-phosphate-lyase (glycerone-phosphate-forming), EC 4.1.2.13
   D-fructose-1,6-bisphosphate <=> Glycerone-phosphate + Glyceraldehyde3-phosphate  (cytosol)
   Genes: CP102285_1_1793 or CP102285_1_1904

2. Sedoheptulose 1,7-bisphosphate D-glyceraldehyde-3-phosphate-lyase, EC 4.1.2.13
   Sedoheptulose 1,7-bisphosphate <=> Glycerone-phosphate + D-Erythrose4-phosphate  (cytosol)
   Genes: CP102285_1_1793 or CP102285_1_1904

3. D-Fructose 1-phosphate D-glyceraldehyde-3-phosphate-lyase, EC 4.1.2.13
   D-fructose-1-phosphate <=> Glycerone-phosphate + D-Glyceraldehyde  (cytosol)
   Genes: CP102285_1_1793 or CP102285_1_1904

4. beta-D-fructose-1,6-bisphosphate D-glyceraldehyde-3-phosphate-lyase (glycerone-phosphate-forming), EC 4.1.2.13
   1,6-di-O-phosphonato-beta-D-fructofuranose <=> Glycerone-phosphate + Glyceraldehyde3-phosphate  (cytosol)
   Genes: CP102285_1_1793 or CP102285_1_1904

5. ATP:Sedoheptulose 7-phosphate 1-phosphotransferase, EC 2.7.1.11
   ATP + Sedoheptulose7-phosphate => H+ + ADP + Sedoheptulose 1,7-bisphosphate  (cytosol)
   Genes: CP102285_1_3287 or CP102285_1_3811